AGORA2 Escherichia coli 99 0815: genome-scale metabolic model of Escherichia coli 99 0815 (version 2.01)
AGORA2 reconstructs the metabolism of human-associated microbes: drafts from KBase/ModelSEED refined with the DEMETER pipeline (Heinken et al. 2023, PMID 36658342).

The model has 3581 reactions, 3126 metabolites and 1385 genes. Metabolites by compartment: cytosol 2016, extracellular space 555, periplasm 555.

Subsystems (reactions, genes):
- Transport, periplasmatic: 1142, 0
- Exchange/demand reaction: 575, 117
- Glycerophospholipid metabolism: 205, 78
- Drug metabolism: 184, 5
- Fatty acid synthesis: 132, 13
- Nucleotide interconversion: 86, 73
- Arginine and proline metabolism: 45, 73
- Cell wall biosynthesis: 39, 36
- Reactions with no subsystem: 39, 21
- Glycolysis/gluconeogenesis: 37, 61
- Xenobiotics metabolism: 36, 40
- Pyruvate metabolism: 35, 69
- Phenylalanine metabolism: 33, 36
- Valine, leucine, and isoleucine metabolism: 32, 37
- Fructose and mannose metabolism: 32, 56
- Methionine and cysteine metabolism: 30, 41
- Lipopolysaccharide biosynthesis: 30, 33
- Folate metabolism: 29, 32
- Ubiquinone and other terpenoid-quinone biosynthesis: 28, 18
- Pentose phosphate pathway: 27, 36
- Pentose and glucuronate interconversions: 27, 44
- Starch and sucrose metabolism: 27, 28
- Citric acid cycle: 24, 36
- Flavonoid, isoflavonoid, and polyphenol metabolism: 24, 21
- Pyrimidine synthesis: 23, 22
- Lysine metabolism: 21, 22
- Vitamin B12 metabolism: 21, 16
- Glycine, serine, alanine, and threonine metabolism: 21, 32
- Fatty acid oxidation: 20, 23
- NAD metabolism: 20, 26
- Terpenoid backbone biosynthesis: 20, 17
- Biotin metabolism: 19, 13
- Aminosugar metabolism: 19, 30
- Propanoate metabolism: 18, 33
- Tryptophan metabolism: 18, 27
- Peptide metabolism: 18, 11
- Histidine metabolism: 17, 21
- Pyrimidine catabolism: 16, 18
- Glyoxylate and dicarboxylate metabolism: 16, 35
- Purine catabolism: 16, 21
- Miscellaneous: 16, 31
- Vitamin B6 metabolism: 15, 22
- Vitamin B2 metabolism: 15, 20
- Thiamine metabolism: 15, 22
- Galactose metabolism: 15, 21
- Alanine and aspartate metabolism: 14, 19
- CoA synthesis: 13, 12
- Purine synthesis: 13, 13
- Sphingolipid metabolism: 13, 8
- Glutathione metabolism: 12, 24
- Glutamate metabolism: 12, 27
- Sulfur metabolism: 12, 21
- Inositol phosphate metabolism: 11, 10
- Tyrosine metabolism: 9, 15
- Urea cycle: 9, 19
- Heme synthesis: 9, 11
- Ascorbate and aldarate metabolism: 8, 12
- Butanoate metabolism: 8, 7
- Beta-alanine metabolism: 8, 18
- N-glycan degradation: 8, 9
- Nitrogen metabolism: 7, 6
- Bile acid metabolism: 6, 2
- Plant polysaccharide degradation: 6, 5
- Nucleotide sugar metabolism: 6, 11
- Others: 6, 8
- Methane metabolism: 5, 6
- Cholesterol metabolism: 5, 6
- O-glycan degradation: 5, 3
- Naphthalene degradation: 5, 3
- Unassigned: 5, 9
- Aminobenzoate degradation: 4, 8
- Nucleotide salvage pathway: 4, 6
- Phenylpropanoid biosynthesis: 4, 2
- Squalene and cholesterol synthesis: 4, 7
- Geraniol degradation: 4, 8
- Vitamin A metabolism: 4, 9
- Fluorobenzoate degradation: 3, 1
- Benzoate degradation: 3, 2
- Tetrahydrobiopterin metabolism: 3, 2
- Primary amine metabolism: 3, 4
- Fatty acid biosynthesis: 3, 2
- Taurine and hypotaurine metabolism: 3, 7
- ROS detoxification: 3, 13
- Polycyclic aromatic hydrocarbon degradation: 2, 1
- Zeatin biosynthesis: 2, 2
- Toluene degradation: 2, 3
- Atrazine degradation: 2, 2
- Oxidative phosphorylation: 2, 3
- Steroid metabolism: 2, 4
- Biosynthesis of siderophore group nonribosomal peptides: 2, 3
- Polyketide sugar unit biosynthesis: 2, 2
- Diterpenoid biosynthesis: 2, 1
- tRNA Charging: 2, 3
- Bile acid synthesis: 2, 7
- Histone phosphorylation: 2, 5
- Limonene and pinene degradation: 2, 2
- CoA catabolism: 2, 3
- Isoquinoline alkaloid biosynthesis: 2, 3
- Selenoamino acid metabolism: 2, 4
- Carbon fixation pathways in prokaryotes: 1, 4
- Glycine, serine and threonine metabolism: 1, 1
- Transport, extracellular: 1, 0
- C5-branched dibasic acid metabolism: 1, 2
- Nicotine degradation: 1, 1
- Heparan sulfate degradation: 1, 2
- Glycosphingolipid metabolism: 1, 2
- Arachidonic acid metabolism: 1, 2
- D-Arginine and D-ornithine metabolism: 1, 2
- Cyanoamino acid metabolism: 1, 2
- Lipoate metabolism: 1, 1
- Carbon fixation in photosynthetic organisms: 1, 1